Coenzyme B Biosynthesis in an organism or community that the file does not name
Subsystem of MethanosarcinaMazei.mdl (vicru93/Community-scale-metabolic-modelling-in-AD), a genome-scale metabolic model of an organism or community that the file does not name. It holds 3 reactions.
The model file names no subsystems; reactions are grouped by the subsystem or pathway that their identifiers have in BiGG, VMH, KEGG or MetaCyc, so a group may be only a fragment of its pathway.

reaction | equation | compartment | EC | gene rule | PMID
threo-iso(homo)3citrate dehydrogenase | NAD + (-)threo-iso(homo)3citrate → 2-oxooctanedioic acid + NADH + CO2 | cytosol | - | - | -
alpha-ketosubmerate decarboxylase | H+ + 2-oxooctanedioic acid → CO2 + 7-oxoheptanoic acid | cytosol | - | - | -
7-mercaptoheptanoate synthase | 7-oxoheptanoic acid + NADH + H+ + L-Cysteine → 7-mercaptoheptanoic acid + NAD + L-Serine | cytosol | - | - | -